Phenylalanine metabolism in Fusobacterium nucleatum subsp nucleatum ATCC 25586
Subsystem of AGORA2 Fusobacterium nucleatum subsp nucleatum ATCC 25586, a genome-scale metabolic model of Fusobacterium nucleatum subsp nucleatum ATCC 25586, version 2.01. It holds 13 reactions and 13 genes.

1. 3-deoxy-D-arabino-heptulosonate 7-phosphate synthetase, EC 4.1.2.15
   D-Erythrose 4-phosphate + H2O + Phosphoenolpyruvate → 2-Dehydro-3-deoxy-D-arabino-heptonate 7-phosphate + phosphate  (cytosol)
   Genes: g.191.peg.1063

2. 3-dehydroquinate synthase, EC 4.2.3.4
   2-Dehydro-3-deoxy-D-arabino-heptonate 7-phosphate → 3-Dehydroquinate + phosphate  (cytosol)
   Genes: g.191.peg.318

3. 3-dehydroquinate dehydratase, irreversible, EC 4.2.1.10
   3-Dehydroquinate → 3-Dehydroshikimate + H2O  (cytosol)
   Genes: g.191.peg.1626

4. shikimate dehydrogenase, EC 1.1.1.25
   3-Dehydroshikimate + H+ + NADPH ⇌ NADP+ + Shikimate  (cytosol)
   Genes: g.191.peg.1934

5. shikimate kinase, EC 2.7.1.71
   ATP + Shikimate → ADP + H+ + Shikimate 5-phosphate  (cytosol)
   Genes: 190304.8.1383_1.peg

6. 3-phosphoshikimate 1-carboxyvinyltransferase, EC 2.5.1.19
   Phosphoenolpyruvate + Shikimate 5-phosphate ⇌ 5-O-(1-Carboxyvinyl)-3-phosphoshikimate + phosphate  (cytosol)
   Genes: 190304.8.1497.peg

7. chorismate synthase, EC 4.2.3.5
   5-O-(1-Carboxyvinyl)-3-phosphoshikimate → chorismate + phosphate  (cytosol)
   Genes: 190304.8.1498.peg

8. chorismate mutase, EC 5.4.99.5
   chorismate → Prephenate  (cytosol)
   Genes: 190304.8.637_10.peg

9. L-arogenate:2-oxoglutarate aminotransferase, EC 2.6.1.57
   L-Arogenate + Oxaloacetate ⇌ L-aspartate + Prephenate  (cytosol)
   Genes: 190304.8.1979_21.peg or 190304.8.912_21_16.peg or 190304.8.912_21_16.peg

10. prephenate dehydratase, EC 4.2.1.51
   H+ + Prephenate → CO2 + H2O + keto-phenylpyruvate  (cytosol)
   Genes: g.191.peg.51 or g.191.peg.885

11. Phenylalanine Transaminase, EC 2.6.1.1, 2.6.1.42, 2.6.1.5, 2.6.1.57, 2.6.1.58, 2.6.1.9
   2-Oxoglutarate + L-phenylalanine ⇌ L-glutamate + keto-phenylpyruvate  (cytosol)
   Genes: 190304.8.1979_21.peg or 190304.8.912_21_16.peg or 190304.8.912_21_16.peg

12. 2-hydroxy-6-ketonona-2,4-dienedioic acid hydrolase, EC 3.7.1.-
   H2O + 2-Hydroxy-6-oxonona-2,4-diene-1,9-dioate → H+ + 2-Oxopent-4-enoate + Succinate  (cytosol)
   Genes: g.191.peg.599

13. 2-hydroxy-6-ketononotrienedioate hydrolase, EC 3.7.1.14
   H2O + 2-hydroxy-6-ketononatrienedioate → Fumarate + H+ + 2-Oxopent-4-enoate  (cytosol)
   Genes: g.191.peg.599

Genes: 190304.8.637_10.peg, 190304.8.1498.peg, g.191.peg.1063, g.191.peg.318, g.191.peg.1626, g.191.peg.599, 190304.8.1979_21.peg, 190304.8.912_21_16.peg, g.191.peg.51, g.191.peg.885, 190304.8.1497.peg, g.191.peg.1934, 190304.8.1383_1.peg